One subsystem of AGORA2 Staphylococcus aureus subsp aureus JH1, a genome-scale metabolic model of Staphylococcus aureus subsp aureus JH1, version 2.01: 3 reactions and 2 genes.

reaction | equation | compartment | EC | gene rule | PMID
6, 7-Dihydropteridine Reductase | 6,7-dihydrobiopterin + H+ + NADH -> NAD+ + 5,6,7,8-tetrahydrobiopterin | cytosol | 1.5.1.34 | SAURJH1_RS13870 | -
GTP Cyclohydrolase I | GTP + H2O -> 7,8-dihydroneopterin 3-triphosphate(4-) + Formate + H+ | cytosol | 3.5.4.16 | 359787.11.631_2.peg | -
NADPH:6, 7-Dihydropteridine Oxidoreductase Ec:1.5.1.34 | 6,7-dihydrobiopterin + H+ + NADPH -> NADP+ + 5,6,7,8-tetrahydrobiopterin | cytosol | - | SAURJH1_RS13870 | -

Subsystem: Tetrahydrobiopterin metabolism